# Biosynthesis of amino acids - Arcobacter cloacae
KEGG pathway aclo01230
Organism: Arcobacter cloacae (Prokaryotes > Bacteria > Campylobacterota > Arcobacter)
The steps and any description are KEGG's general ones. This genome's genes are matched to them by orthology.
Class: Pathway map

Valine/isoleucine biosynthesis, pyruvate => valine / 2-oxobutanoate => isoleucine (module M00019, complete in this genome)
(1) Pyruvate => (S)-2-Acetolactate. (S)-2-Acetolactate + CO2 <=> 2 Pyruvate (R00226, EC 2.2.1.6). Catalysed by acetolactate synthase I/II/III large subunit: ilvI (ACLO_1392), als (ACLO_2598); acetolactate synthase I/III small subunit: ilvH (ACLO_1391).
(2) (S)-2-Acetolactate <=> 3-Hydroxy-3-methyl-2-oxobutanoic acid (R05071, EC 1.1.1.86). Catalysed by ketol-acid reductoisomerase: ilvC (ACLO_0361).
(3) 3-Hydroxy-3-methyl-2-oxobutanoic acid => (R)-2,3-Dihydroxy-3-methylbutanoate. (R)-2,3-Dihydroxy-3-methylbutanoate + NADP+ <=> 3-Hydroxy-3-methyl-2-oxobutanoic acid + NADPH + H+ (R04440, EC 1.1.1.86). Catalysed by ketol-acid reductoisomerase: ilvC.
* Alternative to steps 2-3: (S)-2-Acetolactate => (R)-2,3-Dihydroxy-3-methylbutanoate. (R)-2,3-Dihydroxy-3-methylbutanoate + NADP+ <=> (S)-2-Acetolactate + NADPH + H+ (R04439, EC 1.1.1.86). Catalysed by ketol-acid reductoisomerase: ilvC.
(4) (R)-2,3-Dihydroxy-3-methylbutanoate => 3-Methyl-2-oxobutanoic acid. (R)-2,3-Dihydroxy-3-methylbutanoate <=> 3-Methyl-2-oxobutanoic acid + H2O (R04441, EC 4.2.1.9). Catalysed by dihydroxy-acid dehydratase: ilvD (ACLO_2447).
(5) 3-Methyl-2-oxobutanoic acid <=> L-Valine. L-Valine + 2-Oxoglutarate <=> 3-Methyl-2-oxobutanoic acid + L-Glutamate (R01214, EC 2.6.1.42). Catalysed by branched-chain amino acid aminotransferase: ilvE (ACLO_0129).
(6) New starting compound: 2-Oxobutanoate => (S)-2-Aceto-2-hydroxybutanoate. Pyruvate + 2-Oxobutanoate <=> (S)-2-Aceto-2-hydroxybutanoate + CO2 (R08648, EC 2.2.1.6). Catalysed by acetolactate synthase I/II/III large subunit: ilvI, als; acetolactate synthase I/III small subunit: ilvH.
(7) (S)-2-Aceto-2-hydroxybutanoate <=> (R)-3-Hydroxy-3-methyl-2-oxopentanoate (R05069, EC 1.1.1.86). Catalysed by ketol-acid reductoisomerase: ilvC.
(8) (R)-3-Hydroxy-3-methyl-2-oxopentanoate => (R)-2,3-Dihydroxy-3-methylpentanoate. (R)-2,3-Dihydroxy-3-methylpentanoate + NADP+ <=> (R)-3-Hydroxy-3-methyl-2-oxopentanoate + NADPH + H+ (R05068, EC 1.1.1.86). Catalysed by ketol-acid reductoisomerase: ilvC.
(9) (R)-2,3-Dihydroxy-3-methylpentanoate => (S)-3-Methyl-2-oxopentanoic acid. (R)-2,3-Dihydroxy-3-methylpentanoate <=> (S)-3-Methyl-2-oxopentanoic acid + H2O (R05070, EC 4.2.1.9). Catalysed by dihydroxy-acid dehydratase: ilvD.
(10) (S)-3-Methyl-2-oxopentanoic acid <=> L-Isoleucine. L-Isoleucine + 2-Oxoglutarate <=> (S)-3-Methyl-2-oxopentanoic acid + L-Glutamate (R02199, EC 2.6.1.42). Catalysed by branched-chain amino acid aminotransferase: ilvE.

Lysine biosynthesis, succinyl-DAP pathway, aspartate => lysine (module M00016, complete in this genome)
(1) L-Aspartate => 4-Phospho-L-aspartate. ATP + L-Aspartate <=> ADP + 4-Phospho-L-aspartate (R00480, EC 2.7.2.4). Catalysed by aspartate kinase: lysC (ACLO_1361), ACLO_1892.
(2) 4-Phospho-L-aspartate => L-Aspartate 4-semialdehyde. L-Aspartate 4-semialdehyde + Orthophosphate + NADP+ <=> 4-Phospho-L-aspartate + NADPH + H+ (R02291, EC 1.2.1.11). Catalysed by aspartate-semialdehyde dehydrogenase: asd (ACLO_2064).
(3) L-Aspartate 4-semialdehyde => (2S,4S)-4-Hydroxy-2,3,4,5-tetrahydrodipicolinate. L-Aspartate 4-semialdehyde + Pyruvate <=> (2S,4S)-4-Hydroxy-2,3,4,5-tetrahydrodipicolinate + H2O (R10147, EC 4.3.3.7). Catalysed by 4-hydroxy-tetrahydrodipicolinate synthase: dapA (ACLO_0969).
(4) (2S,4S)-4-Hydroxy-2,3,4,5-tetrahydrodipicolinate => 2,3,4,5-Tetrahydrodipicolinate. 2,3,4,5-Tetrahydrodipicolinate + NAD+ + H2O <=> (2S,4S)-4-Hydroxy-2,3,4,5-tetrahydrodipicolinate + NADH + H+ (R04198, EC 1.17.1.8). Catalysed by 4-hydroxy-tetrahydrodipicolinate reductase: dapB (ACLO_2403). Alternatively: 2,3,4,5-Tetrahydrodipicolinate + NADP+ + H2O <=> (2S,4S)-4-Hydroxy-2,3,4,5-tetrahydrodipicolinate + NADPH + H+ (R04199, EC 1.17.1.8). Catalysed by 4-hydroxy-tetrahydrodipicolinate reductase: dapB.
(5) 2,3,4,5-Tetrahydrodipicolinate => N-Succinyl-2-L-amino-6-oxoheptanedioate. Succinyl-CoA + 2,3,4,5-Tetrahydrodipicolinate + H2O <=> CoA + N-Succinyl-2-L-amino-6-oxoheptanedioate (R04365, EC 2.3.1.117). Catalysed by 2,3,4,5-tetrahydropyridine-2,6-dicarboxylate N-succinyltransferase: dapD (ACLO_1580).
(6) N-Succinyl-2-L-amino-6-oxoheptanedioate => N-Succinyl-LL-2,6-diaminoheptanedioate. N-Succinyl-LL-2,6-diaminoheptanedioate + 2-Oxoglutarate <=> N-Succinyl-2-L-amino-6-oxoheptanedioate + L-Glutamate (R04475, EC 2.6.1.17). Catalysed by acetylornithine/N-succinyldiaminopimelate aminotransferase: argD (ACLO_0385).
(7) N-Succinyl-LL-2,6-diaminoheptanedioate => LL-2,6-Diaminoheptanedioate. N-Succinyl-LL-2,6-diaminoheptanedioate + H2O <=> Succinate + LL-2,6-Diaminoheptanedioate (R02734, EC 3.5.1.18). Catalysed by succinyl-diaminopimelate desuccinylase: dapE (ACLO_1120).
(8) LL-2,6-Diaminoheptanedioate <=> meso-2,6-Diaminoheptanedioate (R02735, EC 5.1.1.7). Catalysed by diaminopimelate epimerase: dapF (ACLO_0105).
(9) meso-2,6-Diaminoheptanedioate => L-Lysine. meso-2,6-Diaminoheptanedioate <=> L-Lysine + CO2 (R00451, EC 4.1.1.20). Catalysed by diaminopimelate decarboxylase: lysA (ACLO_2420).

Methionine biosynthesis, aspartate => homoserine => methionine (module M00017, complete in this genome)
(1) L-Aspartate => 4-Phospho-L-aspartate. Reaction R00480 (lysC, ACLO_1892), as in step 1 of module M00016.
(2) 4-Phospho-L-aspartate => L-Aspartate 4-semialdehyde. Reaction R02291 (asd), as in step 2 of module M00016.
(3) L-Aspartate 4-semialdehyde => L-Homoserine. L-Homoserine + NAD+ <=> L-Aspartate 4-semialdehyde + NADH + H+ (R01773, EC 1.1.1.3). Catalysed by homoserine dehydrogenase: hom (ACLO_0071). Alternatively: L-Homoserine + NADP+ <=> L-Aspartate 4-semialdehyde + NADPH + H+ (R01775, EC 1.1.1.3). Catalysed by homoserine dehydrogenase: hom.
(4) L-Homoserine => O-Succinyl-L-homoserine. Succinyl-CoA + L-Homoserine <=> CoA + O-Succinyl-L-homoserine (R01777, EC 2.3.1.46). Catalysed by homoserine O-acetyltransferase/O-succinyltransferase: metX (ACLO_1114).
(5) O-Succinyl-L-homoserine => L-Cystathionine. O-Succinyl-L-homoserine + L-Cysteine <=> L-Cystathionine + Succinate (R03260, EC 2.5.1.48). Catalysed by cystathionine gamma-synthase: ACLO_1953.
(6) From the product of step 3: L-Homoserine => O-Phospho-L-homoserine. ATP + L-Homoserine <=> ADP + O-Phospho-L-homoserine (R01771, EC 2.7.1.39). Catalysed by homoserine kinase: ACLO_2372.
(7) O-Phospho-L-homoserine => L-Cystathionine. Reaction R13363. No gene is listed for this step.
(8) L-Cystathionine => L-Homocysteine. L-Cystathionine + H2O <=> L-Homocysteine + Ammonia + Pyruvate (R01286, EC 4.4.1.13). Catalysed by cysteine-S-conjugate beta-lyase: metC (ACLO_1952); cysteine-S-conjugate beta-lyase: ACLO_0443.
(9) L-Homocysteine => L-Methionine. 5-Methyltetrahydrofolate + L-Homocysteine <=> Tetrahydrofolate + L-Methionine (R00946, EC 2.1.1.13). Catalysed by 5-methyltetrahydrofolate--homocysteine methyltransferase: metH (ACLO_0134). Alternatively: 5-Methyltetrahydropteroyltri-L-glutamate + L-Homocysteine <=> Tetrahydropteroyltri-L-glutamate + L-Methionine (R04405, EC 2.1.1.14). Catalysed by 5-methyltetrahydropteroyltriglutamate--homocysteine methyltransferase: metE (ACLO_2338).

Histidine biosynthesis, PRPP => histidine (module M00026, complete in this genome)
(1) 5-Phospho-alpha-D-ribose 1-diphosphate => 1-(5-Phospho-D-ribosyl)-ATP. 1-(5-Phospho-D-ribosyl)-ATP + Diphosphate <=> ATP + 5-Phospho-alpha-D-ribose 1-diphosphate (R01071, EC 2.4.2.17). Catalysed by ATP phosphoribosyltransferase: hisG(S) (ACLO_0449).
(2) 1-(5-Phospho-D-ribosyl)-ATP => Phosphoribosyl-AMP. 1-(5-Phospho-D-ribosyl)-ATP + H2O <=> Phosphoribosyl-AMP + Diphosphate (R04035, EC 3.6.1.31). Catalysed by phosphoribosyl-AMP cyclohydrolase / phosphoribosyl-ATP pyrophosphohydrolase: hisIE (ACLO_0127).
(3) Phosphoribosyl-AMP => 5-(5-Phospho-D-ribosylaminoformimino)-1-(5-phosphoribosyl)-imidazole-4-carboxamide. Phosphoribosyl-AMP + H2O <=> 5-(5-Phospho-D-ribosylaminoformimino)-1-(5-phosphoribosyl)-imidazole-4-carboxamide (R04037, EC 3.5.4.19). Catalysed by phosphoribosyl-AMP cyclohydrolase: ACLO_1748; phosphoribosyl-AMP cyclohydrolase / phosphoribosyl-ATP pyrophosphohydrolase: hisIE.
(4) 5-(5-Phospho-D-ribosylaminoformimino)-1-(5-phosphoribosyl)-imidazole-4-carboxamide <=> N-(5'-Phospho-D-1'-ribulosylformimino)-5-amino-1-(5''-phospho-D-ribosyl)-4-imidazolecarboxamide (R04640, EC 5.3.1.16). Catalysed by phosphoribosylformimino-5-aminoimidazole carboxamide ribotide isomerase: hisA (ACLO_0584).
(5) N-(5'-Phospho-D-1'-ribulosylformimino)-5-amino-1-(5''-phospho-D-ribosyl)-4-imidazolecarboxamide => D-erythro-1-(Imidazol-4-yl)glycerol 3-phosphate. N-(5'-Phospho-D-1'-ribulosylformimino)-5-amino-1-(5''-phospho-D-ribosyl)-4-imidazolecarboxamide + L-Glutamine <=> D-erythro-1-(Imidazol-4-yl)glycerol 3-phosphate + 1-(5'-Phosphoribosyl)-5-amino-4-imidazolecarboxamide + L-Glutamate (R04558, EC 4.3.2.10). Catalysed by imidazole glycerol-phosphate synthase subunit HisF: hisF (ACLO_0055); imidazole glycerol-phosphate synthase subunit HisH: hisH (ACLO_0586).
(6) D-erythro-1-(Imidazol-4-yl)glycerol 3-phosphate => 3-(Imidazol-4-yl)-2-oxopropyl phosphate. D-erythro-1-(Imidazol-4-yl)glycerol 3-phosphate <=> 3-(Imidazol-4-yl)-2-oxopropyl phosphate + H2O (R03457, EC 4.2.1.19). Catalysed by imidazoleglycerol-phosphate dehydratase: hisB (ACLO_1082).
(7) 3-(Imidazol-4-yl)-2-oxopropyl phosphate => L-Histidinol phosphate. L-Histidinol phosphate + 2-Oxoglutarate <=> 3-(Imidazol-4-yl)-2-oxopropyl phosphate + L-Glutamate (R03243, EC 2.6.1.9). Catalysed by histidinol-phosphate aminotransferase: hisC (ACLO_2418).
(8) L-Histidinol phosphate => L-Histidinol. L-Histidinol phosphate + H2O <=> L-Histidinol + Orthophosphate (R03013, EC 3.1.3.15). Catalysed by histidinol-phosphatase (PHP family): hisJ (ACLO_2300).
(9) L-Histidinol => L-Histidinal. L-Histidinol + NAD+ <=> L-Histidinal + NADH + H+ (R03012, EC 1.1.1.23). Catalysed by histidinol dehydrogenase: hisD (ACLO_0501).
(10) L-Histidinal => L-Histidine. L-Histidinal + H2O + NAD+ <=> L-Histidine + NADH + H+ (R01163, EC 1.1.1.23). Catalysed by histidinol dehydrogenase: hisD.

Shikimate pathway, phosphoenolpyruvate + erythrose-4P => chorismate (module M00022, complete in this genome)
(1) Phosphoenolpyruvate + D-Erythrose 4-phosphate => 2-Dehydro-3-deoxy-D-arabino-heptonate 7-phosphate. Phosphoenolpyruvate + D-Erythrose 4-phosphate + H2O <=> 2-Dehydro-3-deoxy-D-arabino-heptonate 7-phosphate + Orthophosphate (R01826, EC 2.5.1.54). Catalysed by 3-deoxy-7-phosphoheptulonate synthase: aroG (ACLO_0350).
(2) 2-Dehydro-3-deoxy-D-arabino-heptonate 7-phosphate => 3-Dehydroquinate. 2-Dehydro-3-deoxy-D-arabino-heptonate 7-phosphate <=> 3-Dehydroquinate + Orthophosphate (R03083, EC 4.2.3.4). Catalysed by 3-dehydroquinate synthase: aroB (ACLO_1494).
(3) 3-Dehydroquinate => 3-Dehydroshikimate. 3-Dehydroquinate <=> 3-Dehydroshikimate + H2O (R03084, EC 4.2.1.10). Catalysed by 3-dehydroquinate dehydratase II: aroD (ACLO_0620).
(4) 3-Dehydroshikimate => Shikimate. Shikimate + NADP+ <=> 3-Dehydroshikimate + NADPH + H+ (R02413, EC 1.1.1.25). Catalysed by shikimate dehydrogenase: aroE (ACLO_1328).
(5) Shikimate => Shikimate 3-phosphate. ATP + Shikimate <=> ADP + Shikimate 3-phosphate (R02412, EC 2.7.1.71). Catalysed by shikimate kinase: aroK (ACLO_0500).
(6) Shikimate 3-phosphate => 5-O-(1-Carboxyvinyl)-3-phosphoshikimate. Phosphoenolpyruvate + Shikimate 3-phosphate <=> Orthophosphate + 5-O-(1-Carboxyvinyl)-3-phosphoshikimate (R03460, EC 2.5.1.19). Catalysed by 3-phosphoshikimate 1-carboxyvinyltransferase: aroA (ACLO_2362).
(7) 5-O-(1-Carboxyvinyl)-3-phosphoshikimate => Chorismate. 5-O-(1-Carboxyvinyl)-3-phosphoshikimate <=> Chorismate + Orthophosphate (R01714, EC 4.2.3.5). Catalysed by chorismate synthase: aroC (ACLO_1837).

Tryptophan biosynthesis, chorismate => tryptophan (module M00023, complete in this genome)
(1) Chorismate => Anthranilate. Chorismate + Ammonia <=> Anthranilate + Pyruvate + H2O (R00985, EC 4.1.3.27). Catalysed by anthranilate synthase component I: trpE (ACLO_0799); anthranilate synthase component II: trpG (ACLO_2317). Alternatively: Chorismate + L-Glutamine <=> Anthranilate + Pyruvate + L-Glutamate (R00986, EC 4.1.3.27). Catalysed by anthranilate synthase component I: trpE; anthranilate synthase component II: trpG.
(2) Anthranilate => N-(5-Phospho-D-ribosyl)anthranilate. N-(5-Phospho-D-ribosyl)anthranilate + Diphosphate <=> Anthranilate + 5-Phospho-alpha-D-ribose 1-diphosphate (R01073, EC 2.4.2.18). Catalysed by anthranilate phosphoribosyltransferase: ACLO_0476, trpD (ACLO_1241).
(3) N-(5-Phospho-D-ribosyl)anthranilate <=> 1-(2-Carboxyphenylamino)-1-deoxy-D-ribulose 5-phosphate (R03509, EC 5.3.1.24). Catalysed by phosphoribosylanthranilate isomerase: trpF (ACLO_0951).
(4) 1-(2-Carboxyphenylamino)-1-deoxy-D-ribulose 5-phosphate => Indoleglycerol phosphate. 1-(2-Carboxyphenylamino)-1-deoxy-D-ribulose 5-phosphate <=> Indoleglycerol phosphate + CO2 + H2O (R03508, EC 4.1.1.48). Catalysed by indole-3-glycerol phosphate synthase: trpC (ACLO_0961).
(5) Indoleglycerol phosphate => L-Tryptophan. L-Serine + Indoleglycerol phosphate <=> L-Tryptophan + D-Glyceraldehyde 3-phosphate + H2O (R02722, EC 4.2.1.20). Catalysed by tryptophan synthase alpha chain: trpA (ACLO_2045); tryptophan synthase beta chain: trpB1 (ACLO_0811), trpB2 (ACLO_1230).

Glycolysis, core module involving three-carbon compounds (module M00002, complete in this genome)
(1) Glycerone phosphate <=> D-Glyceraldehyde 3-phosphate. D-Glyceraldehyde 3-phosphate <=> Glycerone phosphate (R01015, EC 5.3.1.1). Catalysed by triosephosphate isomerase (TIM): tpiA (ACLO_2422).
(2) D-Glyceraldehyde 3-phosphate <=> 3-Phospho-D-glyceroyl phosphate. D-Glyceraldehyde 3-phosphate + Orthophosphate + NAD+ <=> 3-Phospho-D-glyceroyl phosphate + NADH + H+ (R01061, EC 1.2.1.12). Catalysed by glyceraldehyde 3-phosphate dehydrogenase (phosphorylating): ACLO_0109, gapA (ACLO_2424).
(3) 3-Phospho-D-glyceroyl phosphate <=> 3-Phospho-D-glycerate. ATP + 3-Phospho-D-glycerate <=> ADP + 3-Phospho-D-glyceroyl phosphate (R01512, EC 2.7.2.3). Catalysed by phosphoglycerate kinase: pgk (ACLO_2423).
(4) 3-Phospho-D-glycerate <=> 2-Phospho-D-glycerate. 2-Phospho-D-glycerate <=> 3-Phospho-D-glycerate (R01518, EC 5.4.2.12). Catalysed by 2,3-bisphosphoglycerate-independent phosphoglycerate mutase: pgm (ACLO_2296).
(5) 2-Phospho-D-glycerate <=> Phosphoenolpyruvate. 2-Phospho-D-glycerate <=> Phosphoenolpyruvate + H2O (R00658, EC 4.2.1.11). Catalysed by enolase 1/2/3: eno (ACLO_2517).
(6) Phosphoenolpyruvate => Pyruvate. ATP + Pyruvate <=> ADP + Phosphoenolpyruvate (R00200, EC 2.7.1.40). Catalysed by pyruvate kinase: pykF (ACLO_0382).

Ornithine biosynthesis, glutamate => ornithine (module M00028, complete in this genome)
(1) L-Glutamate => N-Acetyl-L-glutamate. Acetyl-CoA + L-Glutamate <=> CoA + N-Acetyl-L-glutamate (R00259, EC 2.3.1.1). Catalysed by amino-acid N-acetyltransferase: ACLO_1087; glutamate N-acetyltransferase / amino-acid N-acetyltransferase: argJ (ACLO_2067).
(2) N-Acetyl-L-glutamate => N-Acetyl-L-glutamate 5-phosphate. ATP + N-Acetyl-L-glutamate <=> ADP + N-Acetyl-L-glutamate 5-phosphate (R02649, EC 2.7.2.8). Catalysed by acetylglutamate kinase: argB (ACLO_2343).
(3) N-Acetyl-L-glutamate 5-phosphate => N-Acetyl-L-glutamate 5-semialdehyde. N-Acetyl-L-glutamate 5-semialdehyde + Orthophosphate + NADP+ <=> N-Acetyl-L-glutamate 5-phosphate + NADPH + H+ (R03443, EC 1.2.1.38). Catalysed by N-acetyl-gamma-glutamyl-phosphate reductase: argC (ACLO_0772).
(4) N-Acetyl-L-glutamate 5-semialdehyde => N-Acetylornithine. N-Acetylornithine + 2-Oxoglutarate <=> N-Acetyl-L-glutamate 5-semialdehyde + L-Glutamate (R02283, EC 2.6.1.11). Catalysed by acetylornithine/N-succinyldiaminopimelate aminotransferase: argD.
(5) N-Acetylornithine => L-Ornithine. N-Acetylornithine + L-Glutamate <=> L-Ornithine + N-Acetyl-L-glutamate (R02282, EC 2.3.1.35). Catalysed by glutamate N-acetyltransferase / amino-acid N-acetyltransferase: argJ.

Pentose phosphate pathway, non-oxidative phase, fructose-6P => ribose-5P (module M00007, complete in this genome)
(1) D-Fructose 6-phosphate + D-Glyceraldehyde 3-phosphate <=> D-Erythrose 4-phosphate + D-Xylulose 5-phosphate (R01067, EC 2.2.1.1). Catalysed by transketolase: tkt (ACLO_0304).
(2) D-Erythrose 4-phosphate + D-Fructose 6-phosphate <=> Sedoheptulose 7-phosphate + D-Glyceraldehyde 3-phosphate. Sedoheptulose 7-phosphate + D-Glyceraldehyde 3-phosphate <=> D-Erythrose 4-phosphate + D-Fructose 6-phosphate (R08575, EC 2.2.1.2). Catalysed by transaldolase: tal (ACLO_0349).
(3) Sedoheptulose 7-phosphate + D-Glyceraldehyde 3-phosphate <=> D-Ribose 5-phosphate + D-Xylulose 5-phosphate (R01641, EC 2.2.1.1). Catalysed by transketolase: tkt.
(4) D-Xylulose 5-phosphate <=> D-Ribulose 5-phosphate. D-Ribulose 5-phosphate <=> D-Xylulose 5-phosphate (R01529, EC 5.1.3.1). Catalysed by ribulose-phosphate 3-epimerase: rpe (ACLO_0950).
(5) D-Ribulose 5-phosphate <=> D-Ribose 5-phosphate. D-Ribose 5-phosphate <=> D-Ribulose 5-phosphate (R01056, EC 5.3.1.6). Catalysed by ribose 5-phosphate isomerase B: rpiB (ACLO_0783).

Citrate cycle, first carbon oxidation, oxaloacetate => 2-oxoglutarate (module M00010, complete in this genome)
(1) Oxaloacetate + Acetyl-CoA => Citrate. Citrate + CoA <=> Acetyl-CoA + H2O + Oxaloacetate (R00351, EC 2.3.3.1, 2.3.3.5). Catalysed by citrate synthase: gltA (ACLO_0437); 2-methylcitrate synthase: prpC (ACLO_0411).
(2) Citrate => Isocitrate. Citrate <=> cis-Aconitate + H2O (R01325, EC 4.2.1.3). Catalysed by aconitate hydratase 2 / 2-methylisocitrate dehydratase: acnB (ACLO_1627). Then: Isocitrate <=> cis-Aconitate + H2O (R01900, EC 4.2.1.3). Catalysed by aconitate hydratase 2 / 2-methylisocitrate dehydratase: acnB. Alternatively: Citrate <=> Isocitrate (R01324, EC 4.2.1.3). Catalysed by aconitate hydratase 2 / 2-methylisocitrate dehydratase: acnB.
(3) Isocitrate => 2-Oxoglutarate. Isocitrate + NADP+ <=> Oxalosuccinate + NADPH + H+ (R01899, EC 1.1.1.42). Catalysed by isocitrate dehydrogenase: icd (ACLO_1440). Then: Oxalosuccinate <=> 2-Oxoglutarate + CO2 (R00268, EC 1.1.1.42). Catalysed by isocitrate dehydrogenase: icd. Alternatively: Isocitrate + NADP+ <=> 2-Oxoglutarate + CO2 + NADPH + H+ (R00267, EC 1.1.1.42). Catalysed by isocitrate dehydrogenase: icd.

Proline biosynthesis, glutamate => proline (module M00015, complete in this genome)
(1) L-Glutamate => L-Glutamyl 5-phosphate. ATP + L-Glutamate <=> ADP + L-Glutamyl 5-phosphate (R00239, EC 2.7.2.11). Catalysed by glutamate 5-kinase: proB (ACLO_1829).
(2) L-Glutamyl 5-phosphate => L-Glutamate 5-semialdehyde. L-Glutamate 5-semialdehyde + Orthophosphate + NADP+ <=> L-Glutamyl 5-phosphate + NADPH + H+ (R03313, EC 1.2.1.41). Catalysed by glutamate-5-semialdehyde dehydrogenase: proA (ACLO_2025).
(3) L-Glutamate 5-semialdehyde => (S)-1-Pyrroline-5-carboxylate. L-Glutamate 5-semialdehyde <=> (S)-1-Pyrroline-5-carboxylate + H2O (R03314). Non-enzymatic.
(4) (S)-1-Pyrroline-5-carboxylate => L-Proline. L-Proline + NADP+ <=> (S)-1-Pyrroline-5-carboxylate + NADPH + H+ (R01251, EC 1.5.1.2). Catalysed by pyrroline-5-carboxylate reductase: proC (ACLO_0724).

Arginine biosynthesis, ornithine => arginine (module M00844, complete in this genome)
(1) Carbamoyl phosphate + L-Ornithine => L-Citrulline. Carbamoyl phosphate + L-Ornithine <=> Orthophosphate + L-Citrulline (R01398, EC 2.1.3.3). Catalysed by ornithine carbamoyltransferase: argF (ACLO_1272).
(2) L-Citrulline + L-Aspartate => N-(L-Arginino)succinate. ATP + L-Citrulline + L-Aspartate <=> AMP + Diphosphate + N-(L-Arginino)succinate (R01954, EC 6.3.4.5). Catalysed by argininosuccinate synthase: argG (ACLO_1237).
(3) N-(L-Arginino)succinate => L-Arginine + Fumarate. N-(L-Arginino)succinate <=> Fumarate + L-Arginine (R01086, EC 4.3.2.1). Catalysed by argininosuccinate lyase: argH (ACLO_0768).

Cysteine biosynthesis, serine => cysteine (module M00021, complete in this genome)
(1) L-Serine => O-Acetyl-L-serine. L-Serine + Acetyl-CoA <=> O-Acetyl-L-serine + CoA (R00586, EC 2.3.1.30). Catalysed by serine O-acetyltransferase: cysE (ACLO_1068).
(2) O-Acetyl-L-serine + Hydrogen sulfide => L-Cysteine. O-Acetyl-L-serine + Hydrogen sulfide <=> L-Cysteine + Acetate (R00897, EC 2.5.1.47). Catalysed by cysteine synthase: cysK (ACLO_2621).

Tyrosine biosynthesis, chorismate => HPP => tyrosine (module M00025, partly present)
(1) Chorismate <=> Prephenate (R01715, EC 5.4.99.5). Catalysed by chorismate mutase / prephenate dehydratase: pheA (ACLO_2419), ACLO_a0131.
(2) Prephenate => 3-(4-Hydroxyphenyl)pyruvate. Prephenate + NAD+ <=> 3-(4-Hydroxyphenyl)pyruvate + CO2 + NADH + H+ (R01728, EC 1.3.1.12). Catalysed by prephenate dehydrogenase: tyrA (ACLO_1357).
(3) 3-(4-Hydroxyphenyl)pyruvate => L-Tyrosine. L-Tyrosine + 2-Oxoglutarate <=> 3-(4-Hydroxyphenyl)pyruvate + L-Glutamate (R00734, EC 2.6.1.1, 2.6.1.9). Catalysed by aspartate aminotransferase: aspB (ACLO_1011); histidinol-phosphate aminotransferase: hisC.

Isoleucine biosynthesis, pyruvate => 2-oxobutanoate (module M00535, partly present)
(1) Pyruvate => (R)-2-Methylmalate. Reaction R07399. No gene is listed for this step.
(2) (R)-2-Methylmalate => 2-Methylmaleate. (R)-2-Methylmalate <=> 2-Methylmaleate + H2O (R03896, EC 4.2.1.35). Catalysed by 3-isopropylmalate/(R)-2-methylmalate dehydratase large subunit: leuC (ACLO_0177); 3-isopropylmalate/(R)-2-methylmalate dehydratase small subunit: leuD (ACLO_1554).
(3) 2-Methylmaleate => D-erythro-3-Methylmalate. 2-Methylmaleate + H2O <=> D-erythro-3-Methylmalate (R03898, EC 4.2.1.35). Catalysed by 3-isopropylmalate/(R)-2-methylmalate dehydratase large subunit: leuC; 3-isopropylmalate/(R)-2-methylmalate dehydratase small subunit: leuD.
(4) D-erythro-3-Methylmalate => 2-Oxobutanoate. 2-Oxobutanoate + CO2 + NADH + H+ <=> D-erythro-3-Methylmalate + NAD+ (R00994, EC 1.1.1.85). Catalysed by 3-isopropylmalate dehydrogenase: leuB1 (ACLO_1553), leuB2 (ACLO_a0159).

Serine biosynthesis, glycerate-3P => serine (module M00020, partly present)
(1) 3-Phospho-D-glycerate <=> 3-Phosphonooxypyruvate. 3-Phospho-D-glycerate + NAD+ <=> 3-Phosphonooxypyruvate + NADH + H+ (R01513, EC 1.1.1.95). Catalysed by D-3-phosphoglycerate dehydrogenase / 2-oxoglutarate reductase: serA (ACLO_2365).
(2) 3-Phosphonooxypyruvate <=> O-Phospho-L-serine. Reaction R04173. No gene is listed for this step.
(3) O-Phospho-L-serine => L-Serine. O-Phospho-L-serine + H2O <=> L-Serine + Orthophosphate (R00582, EC 3.1.3.3). Catalysed by phosphoserine phosphatase: serB (ACLO_0348).

Further reactions
* L-Threonine => 2-Oxobutanoate. L-Threonine <=> 2-Oxobutanoate + Ammonia (R00996, EC 4.3.1.19). Catalysed by threonine dehydratase: ilvA (ACLO_2339).
* L-Methionine => S-Adenosyl-L-methionine. Orthophosphate + Diphosphate + S-Adenosyl-L-methionine <=> ATP + L-Methionine + H2O (R00177, EC 2.5.1.6). Catalysed by S-adenosylmethionine synthetase: metK (ACLO_0562).
* S-Ribosyl-L-homocysteine => L-Homocysteine. S-Ribosyl-L-homocysteine <=> (S)-4,5-Dihydroxypentane-2,3-dione + L-Homocysteine (R01291, EC 4.4.1.21). Catalysed by S-ribosylhomocysteine lyase: luxS (ACLO_0144).
* O-Phospho-L-homoserine => L-Threonine. O-Phospho-L-homoserine + H2O <=> L-Threonine + Orthophosphate (R01466, EC 4.2.3.1). Catalysed by threonine synthase: thrC (ACLO_2344).
* D-Fructose 1,6-bisphosphate <=> D-Glyceraldehyde 3-phosphate. D-Fructose 1,6-bisphosphate <=> Glycerone phosphate + D-Glyceraldehyde 3-phosphate (R01068, EC 4.1.2.13). Catalysed by fructose-bisphosphate aldolase, class II: fbaA (ACLO_0489).
* Prephenate => Phenylpyruvate. Prephenate <=> Phenylpyruvate + H2O + CO2 (R01373, EC 4.2.1.51). Catalysed by chorismate mutase / prephenate dehydratase: pheA, ACLO_a0131.
* Phenylpyruvate => L-Phenylalanine. L-Phenylalanine + 2-Oxoglutarate <=> Phenylpyruvate + L-Glutamate (R00694, EC 2.6.1.1, 2.6.1.9). Catalysed by aspartate aminotransferase: aspB; histidinol-phosphate aminotransferase: hisC.
* L-Arogenate => L-Phenylalanine. L-Arogenate <=> L-Phenylalanine + H2O + CO2 (R00691, EC 4.2.1.51). Catalysed by chorismate mutase / prephenate dehydratase: pheA, ACLO_a0131.
* D-Ribose 5-phosphate => 5-Phospho-alpha-D-ribose 1-diphosphate. ATP + D-Ribose 5-phosphate <=> AMP + 5-Phospho-alpha-D-ribose 1-diphosphate (R01049, EC 2.7.6.1). Catalysed by ribose-phosphate pyrophosphokinase: prs (ACLO_0613).
* L-Aspartate 4-semialdehyde => L-2,4-Diaminobutanoate. L-Glutamate + L-Aspartate 4-semialdehyde <=> 2-Oxoglutarate + L-2,4-Diaminobutanoate (R06977, EC 2.6.1.76). Catalysed by diaminobutyrate-2-oxoglutarate transaminase: ectB (ACLO_1889).
* Pyruvate => Oxaloacetate. ATP + Pyruvate + HCO3- <=> ADP + Orthophosphate + Oxaloacetate (R00344, EC 6.4.1.1). Catalysed by pyruvate carboxylase subunit A: pycA (ACLO_0746); pyruvate carboxylase subunit B: oadA1 (ACLO_0290), oadA2 (ACLO_1341).
* 3-Methyl-2-oxobutanoic acid => alpha-Isopropylmalate. alpha-Isopropylmalate + CoA <=> Acetyl-CoA + 3-Methyl-2-oxobutanoic acid + H2O (R01213, EC 2.3.3.13). Catalysed by 2-isopropylmalate synthase: leuA (ACLO_0570), leuAII (ACLO_1798).
* alpha-Isopropylmalate => (2R,3S)-3-Isopropylmalate. (2R,3S)-3-Isopropylmalate <=> alpha-Isopropylmalate (R10170, EC 4.2.1.33). Catalysed by 3-isopropylmalate/(R)-2-methylmalate dehydratase large subunit: leuC; 3-isopropylmalate/(R)-2-methylmalate dehydratase small subunit: leuD.
* (2R,3S)-3-Isopropylmalate => 4-Methyl-2-oxopentanoate. (2R,3S)-3-Isopropylmalate + NAD+ <=> 4-Methyl-2-oxopentanoate + CO2 + NADH + H+ (R10052, EC 1.1.1.85). Catalysed by 3-isopropylmalate dehydrogenase: leuB1, leuB2.
* L-Aspartate <=> Oxaloacetate. L-Aspartate + 2-Oxoglutarate <=> Oxaloacetate + L-Glutamate (R00355, EC 2.6.1.1). Catalysed by aspartate aminotransferase: aspB.
* L-Aspartate => L-Asparagine. ATP + L-Aspartate + L-Glutamine + H2O <=> AMP + Diphosphate + L-Asparagine + L-Glutamate (R00578, EC 6.3.5.4). Catalysed by asparagine synthase (glutamine-hydrolysing): asnBII (ACLO_0042).
* L-Glutamate => L-Glutamine. ATP + L-Glutamate + Ammonia <=> ADP + Orthophosphate + L-Glutamine (R00253, EC 6.3.1.2). Catalysed by glutamine synthetase: glnA (ACLO_2299).
* L-Glutamine => L-Glutamate. 2 L-Glutamate + NADP+ <=> L-Glutamine + 2-Oxoglutarate + NADPH + H+ (R00114, EC 1.4.1.13). Catalysed by glutamate synthase (NADPH) large chain: gltB (ACLO_2099); glutamate synthase (NADPH) small chain: ACLO_0021, gltD (ACLO_2098).
* Glycine <=> L-Serine. 5,10-Methylenetetrahydrofolate + Glycine + H2O <=> Tetrahydrofolate + L-Serine (R00945, EC 2.1.2.1). Catalysed by glycine hydroxymethyltransferase: glyA1 (ACLO_0801), glyA2 (ACLO_1669).
* L-Serine => Pyruvate. L-Serine <=> Pyruvate + Ammonia (R00220, EC 4.3.1.19). Catalysed by threonine dehydratase: ilvA.
* (S)-1-Pyrroline-5-carboxylate => L-Proline. L-Proline + NAD+ <=> (S)-1-Pyrroline-5-carboxylate + NADH + H+ (R01248, EC 1.5.1.2). Catalysed by pyrroline-5-carboxylate reductase: proC.
* O-Phospho-L-serine => L-Cysteine. O-Phospho-L-serine + Hydrogen sulfide <=> L-Cysteine + Orthophosphate (R07274, EC 2.5.1.47). Catalysed by cysteine synthase: cysK.
* L-Histidinol => L-Histidine. L-Histidinol + 2 NAD+ + H2O <=> L-Histidine + 2 NADH + 2 H+ (R01158, EC 1.1.1.23). Catalysed by histidinol dehydrogenase: hisD.
* L-Leucine <=> 4-Methyl-2-oxopentanoate. L-Leucine + 2-Oxoglutarate <=> 4-Methyl-2-oxopentanoate + L-Glutamate (R01090, EC 2.6.1.42). Catalysed by branched-chain amino acid aminotransferase: ilvE.

Modules complete in this genome
* Valine/isoleucine biosynthesis, pyruvate => valine / 2-oxobutanoate => isoleucine (M00019)
* Cysteine biosynthesis, serine => cysteine (M00021)
* Shikimate pathway, phosphoenolpyruvate + erythrose-4P => chorismate (M00022)
* Tryptophan biosynthesis, chorismate => tryptophan (M00023)
* Histidine biosynthesis, PRPP => histidine (M00026)
* Ornithine biosynthesis, glutamate => ornithine (M00028)
* Ectoine biosynthesis, aspartate => ectoine (M00033)
* Citrate cycle, first carbon oxidation, oxaloacetate => 2-oxoglutarate (M00010)
* Glycolysis, core module involving three-carbon compounds (M00002)
* PRPP biosynthesis, ribose-5P => PRPP (M00005)
* Pentose phosphate pathway, non-oxidative phase, fructose-6P => ribose-5P (M00007)
* Proline biosynthesis, glutamate => proline (M00015)
* Lysine biosynthesis, succinyl-DAP pathway, aspartate => lysine (M00016)
* Methionine biosynthesis, aspartate => homoserine => methionine (M00017)
* Threonine biosynthesis, aspartate => homoserine => threonine (M00018)
* Isoleucine biosynthesis, threonine => 2-oxobutanoate => isoleucine (M00570)
* Leucine biosynthesis, 2-oxoisovalerate => 2-oxoisocaproate (M00432)
* Arginine biosynthesis, ornithine => arginine (M00844)
